Cardiolipin Biosynthesis CL(a-13:0/a-13:0/i-16:0/a-25:0)[rac] (SMP0408046)

Organism: Mus musculus
Category: Metabolite Pathway / Metabolic

Summary
Cardiolipin (CL) is an important component of the inner mitochondrial membrane where it constitutes about 20% of the total lipid composition. It is essential for the optimal function of numerous enzymes that are involved in mitochondrial energy metabolism (Wikipedia). Cardiolipin biosynthesis occurs mainly in the mitochondria, but there also exists an alternative synthesis route for CDP-diacylglycerol that takes place in the endoplasmic reticulum. This second route may supplement this pathway. All membrane-localized enzymes are coloured dark green in the image. First, dihydroxyacetone phosphate (or glycerone phosphate) from glycolysis is used by the cytosolic enzyme glycerol-3-phosphate dehydrogenase [NAD(+)] to synthesize sn-glycerol 3-phosphate. Second, the mitochondrial outer membrane enzyme glycerol-3-phosphate acyltransferase esterifies an acyl-group to the sn-1 position of sn-glycerol 3-phosphate to form 1-acyl-sn-glycerol 3-phosphate (lysophosphatidic acid or LPA). Third, the enzyme 1-acyl-sn-glycerol-3-phosphate acyltransferase converts LPA into phosphatidic acid (PA or 1,2-diacyl-sn-glycerol 3-phosphate) by esterifying an acyl-group to the sn-2 position of the glycerol backbone. PA is then transferred to the inner mitochondrial membrane to continue cardiolipin synthesis. Fourth, magnesium-dependent phosphatidate cytidylyltransferase catalyzes the conversion of PA into CDP-diacylglycerol. Fifth, CDP-diacylglycerol--glycerol-3-phosphate 3-phosphatidyltransferase synthesizes phosphatidylglycerophosphate (PGP). Sixth, phosphatidylglycerophosphatase and protein-tyrosine phosphatase dephosphorylates PGP to form phosphatidylglycerol (PG). Last, cardiolipin synthase catalyzes the synthesis of cardiolipin by transferring a phosphatidyl group from a second CDP-diacylglycerol to PG. It requires a divalent metal cation cofactor.

Reactions among these elements
1. Dihydroxyacetone phosphate + NADH => Glycerol 3-phosphate + NAD; enzyme: Glycerol-3-phosphate dehydrogenase [NAD(+)], cytoplasmic (Gpd1)
2. Anteisotridecanoyl-CoA + Glycerol 3-phosphate => Coenzyme A + LysoPA(a-13:0/0:0); enzyme: Glycerol-3-phosphate acyltransferase
3. LysoPA(a-13:0/0:0) + Anteisotridecanoyl-CoA => PA(a-13:0/a-13:0) + Coenzyme A; enzyme: 1-Acyl-sn-glycerol-3-phosphate acyltransferase epsilon
4. Cytidine triphosphate + PA(a-13:0/a-13:0) => Pyrophosphate + CDP-DG(a-13:0/a-13:0); enzyme: Phosphatidate cytidylyltransferase 2
5. CDP-DG(a-13:0/a-13:0) + Glycerol 3-phosphate => PGP(a-13:0/a-13:0) + Cytidine monophosphate; enzyme: CDP-diacylglycerol--glycerol-3-phosphate 3-phosphatidyltransferase, mitochondrial

Proteins
Glycerol-3-phosphate dehydrogenase [NAD(+)], cytoplasmic (Gpd1, P13707); Glycerol-3-phosphate dehydrogenase [NAD(+)], cytoplasmic (Gpd1, Q5DTS5); 1-Acyl-sn-glycerol-3-phosphate acyltransferase epsilon (Agpat5, Q9D1E8); 1-acyl-sn-glycerol-3-phosphate acyltransferase epsilon (Agpat5, Q8CGN6); Phosphatidate cytidylyltransferase 2 (Cds2, Q99L43); Phosphatidate cytidylyltransferase 2 (Cds2, Q6NSU1); CDP-diacylglycerol--glycerol-3-phosphate 3-phosphatidyltransferase, mitochondrial (Pgs1, Q8BHF7); CDP-diacylglycerol--glycerol-3-phosphate 3-phosphatidyltransferase, mitochondrial (Pgs1, Q8R4R7); Phosphatidylglycerophosphatase and protein-tyrosine phosphatase 1 (Ptpmt1, Q66GT5); Phosphatidylglycerophosphatase and protein-tyrosine phosphatase 1 (Ptpmt1, Q9D622); Glycerol-3-phosphate acyltransferase; Cardiolipin synthase

Genes in the diagram
Gpam, Crls1

Metabolites
Anteisotridecanoyl-CoA; CDP-DG(a-13:0/a-13:0); CDP-DG(i-16:0/a-25:0); Coenzyme A; Cytidine monophosphate; Cytidine triphosphate; Dihydroxyacetone phosphate; Glycerol 3-phosphate; Hydrogen Ion; LysoPA(a-13:0/0:0); NAD; NADH; PA(a-13:0/a-13:0); PG(16:0/16:0); PGP(a-13:0/a-13:0); Phosphate; Pyrophosphate; Water

References
PMID 3027100, PMID 3755721, PMID 3015943, PMID 1721057, PMID 16682971, PMID 16141072